One subsystem of AGORA2 Klebsiella sp M5al, a genome-scale metabolic model of Klebsiella sp M5al, version 2.01: 8 reactions and 13 genes.
Reactions are grouped by the subsystem they have in other AGORA2 strains.

reaction | equation | compartment | EC | gene rule | PMID
acetyl-CoA C-acyltransferase (butanoyl-CoA) (r) | Acetyl-CoA + Butanoyl-CoA <=> 3-Oxohexanoyl-CoA + CoA | cytoplasm | 2.3.1.16 | Klebsiella_sp_M5al__.RAST.CDS.4691 or Klebsiella_sp_M5al__.RAST.CDS.4747 or Klebsiella_sp_M5al__.RAST.CDS.256 or Klebsiella_sp_M5al__.RAST.CDS.4111 or Klebsiella_sp_M5al__.RAST.CDS.4747 or Klebsiella_sp_M5al__.RAST.CDS.2597 or Klebsiella_sp_M5al__.RAST.CDS.4691 or Klebsiella_sp_M5al__.RAST.CDS.256 or Klebsiella_sp_M5al__.RAST.CDS.3227 or Klebsiella_sp_M5al__.RAST.CDS.4111 | -
acetyl-CoA C-acyltransferase (hexanoyl-CoA) (r) | Acetyl-CoA + Hexanoyl-CoA (n-C6:0CoA) <=> 3-Oxooctanoyl-CoA + CoA | cytoplasm | 2.3.1.16 | Klebsiella_sp_M5al__.RAST.CDS.4747 or Klebsiella_sp_M5al__.RAST.CDS.4691 or Klebsiella_sp_M5al__.RAST.CDS.256 or Klebsiella_sp_M5al__.RAST.CDS.4111 | -
acetyl-CoA C-acyltransferase (octanoyl-CoA) (r) | Acetyl-CoA + Octanoyl-CoA (n-C8:0CoA) <=> 3-Oxodecanoyl-CoA + CoA | cytoplasm | 2.3.1.16 | Klebsiella_sp_M5al__.RAST.CDS.256 or Klebsiella_sp_M5al__.RAST.CDS.4111 or Klebsiella_sp_M5al__.RAST.CDS.4691 or Klebsiella_sp_M5al__.RAST.CDS.4747 | -
acetyl-CoA C-acyltransferase (decanoyl-CoA) (r) | Acetyl-CoA + Decanoyl-CoA (n-C10:0CoA) <=> 3-Oxododecanoyl-CoA + CoA | cytoplasm | 2.3.1.16 | Klebsiella_sp_M5al__.RAST.CDS.256 or Klebsiella_sp_M5al__.RAST.CDS.4111 or Klebsiella_sp_M5al__.RAST.CDS.4747 or Klebsiella_sp_M5al__.RAST.CDS.4691 | -
acetyl-CoA C-acyltransferase (dodecanoyl-CoA) (r) | Acetyl-CoA + Dodecanoyl-CoA (n-C12:0CoA) <=> 3-Oxotetradecanoyl-CoA + CoA | cytoplasm | 2.3.1.16 | Klebsiella_sp_M5al__.RAST.CDS.4691 or Klebsiella_sp_M5al__.RAST.CDS.4747 or Klebsiella_sp_M5al__.RAST.CDS.256 or Klebsiella_sp_M5al__.RAST.CDS.4111 | -
acetyl-CoA C-acyltransferase (tetradecanoyl-CoA) (r) | Acetyl-CoA + Tetradecanoyl-CoA (n-C14:0CoA) <=> 3-oxopalmitoyl-CoA(4-) + CoA | cytoplasm | 2.3.1.16 | Klebsiella_sp_M5al__.RAST.CDS.256 or Klebsiella_sp_M5al__.RAST.CDS.4111 or Klebsiella_sp_M5al__.RAST.CDS.4691 or Klebsiella_sp_M5al__.RAST.CDS.4747 | -
Acetyl Coenzyme A Acp Transacylase | acyl carrier protein + Acetyl-CoA <=> Acetyl-ACP + CoA | cytoplasm | 2.3.1.38 | Klebsiella_sp_M5al__.RAST.CDS.2172 and (Klebsiella_sp_M5al__.RAST.CDS.1117 or Klebsiella_sp_M5al__.RAST.CDS.2176 or Klebsiella_sp_M5al__.RAST.CDS.4503 or Klebsiella_sp_M5al__.RAST.CDS.1111) | -
Malonyl Coenzyme A-Acp Transacylase | acyl carrier protein + Malonyl-CoA <=> CoA + Malonyl-[acyl-carrier protein] | cytoplasm | 2.3.1.85 | Klebsiella_sp_M5al__.RAST.CDS.2173 or Klebsiella_sp_M5al__.RAST.CDS.3211 | -

Subsystem: Fatty acid oxidation